One subsystem of BC03LN_50 (blhansen/GEM_method_review), a genome-scale metabolic model of an organism or community that the file does not name: 7 reactions and 13 genes.
The model file names no subsystems; reactions are grouped by the subsystem or pathway that their identifiers have in BiGG, VMH, KEGG or MetaCyc, so a group may be only a fragment of its pathway.

reaction | equation | compartment | EC | gene rule | PMID
beta-Carotene dioxygenase | beta-carotene + dioxygen -> 2 All-trans-Retinal | cytoplasm | 1.13.11.63, 1.14.99.36 | HGNC:13815 | -
retinal dehydrogenase | water + NAD(1-) + All-trans-Retinal -> 2 proton + NADH(2-) + all-trans-retinoate | cytoplasm | 1.2.1.36 | - | -
retinol dehydrogenase (all-trans) | NAD(1-) + All-trans-Retinol <-> proton + NADH(2-) + All-trans-Retinal | cytoplasm | 1.1.1.1, 1.1.1.105 | HGNC:29674 or HGNC:9940 | -
retinal dehydrogenase (NADPH) | water + NADP(3-) + All-trans-Retinal -> 2 proton + NADPH(4-) + all-trans-retinoate | cytoplasm | - | - | -
13-cis-retinoic acid isomerase | all-trans-retinoate <-> isotretinoin | cytoplasm | - | HGNC:4632 or HGNC:4632 or HGNC:4638 or HGNC:4626 | -
13-cis-4-oxo-retinoic acid formation (oxidation) | 2 isotretinoin + dioxygen -> 2 13-cis-oxo-retinoic acid + 4 proton | cytoplasm | - | - | -
retinol dehydrogenase (all-trans,NADPH) | NADP(3-) + All-trans-Retinol -> proton + NADPH(4-) + All-trans-Retinal | cytoplasm | 1.1.1.-, 1.1.1.300 | HGNC:14423 or HGNC:17964 or HGNC:19975 or HGNC:19977 or HGNC:19978 or HGNC:19979 or HGNC:30311 | -

Genes: HGNC:13815, HGNC:4632, HGNC:4638, HGNC:4626, HGNC:29674, HGNC:9940, HGNC:14423, HGNC:17964, HGNC:19975, HGNC:19977, HGNC:19978, HGNC:19979, HGNC:30311

Subsystem: VITAMIN A METABOLISM